# Homologous recombination - Corynebacterium glutamicum B253
KEGG pathway cgx03440
Organism: Corynebacterium glutamicum B253 (Prokaryotes > Bacteria > Actinomycetota > Corynebacterium)
The steps and any description are KEGG's general ones. This genome's genes are matched to them by orthology.
Class: Genetic Information Processing > Replication and repair

[Genes]
* SB89_11405: single-stranded DNA-binding protein [K03111]
* SB89_14295: single-stranded DNA-binding protein [K03111]
* SB89_00015: recombinase RecF [K03629]
* SB89_10585: DNA recombination protein RecO [K03584]
* SB89_01310: recombinase RecR [K06187]
* SB89_08905: recombinase RecA [K03553]
* SB89_06990: DNA polymerase I [K02335; EC 2.7.7.7]
* SB89_08495: ATP-dependent DNA helicase RuvA [K03550]
* SB89_08490: ATP-dependent DNA helicase RuvB [K03551; EC 5.6.2.4]
* SB89_08500: Holliday junction resolvase [K01159; EC 3.1.21.10]
* SB89_06850: ATP-dependent DNA helicase [K03655; EC 5.6.2.4]
* SB89_09745: DNA polymerase III subunit alpha [K02337; EC 2.7.7.7]
* SB89_00010: DNA polymerase III subunit beta [K02338; EC 2.7.7.7]
* SB89_01300: DNA polymerase III subunit gamma/tau [K02343; EC 2.7.7.7]
* SB89_10890: hypothetical protein [K02340; EC 2.7.7.7]
* SB89_01685: DNA polymerase III subunit delta' [K02341; EC 2.7.7.7]
* SB89_01340: DNA polymerase III subunit epsilon [K02342; EC 2.7.7.7]
* SB89_09685: DNA polymerase III subunit epsilon [K02342; EC 2.7.7.7]
* SB89_06675: DNA polymerase III subunit epsilon [K02342; EC 2.7.7.7]
* SB89_07025: DNA polymerase III subunit epsilon [K02342; EC 2.7.7.7]
* SB89_06460: DNA polymerase III subunit epsilon [K02342; EC 2.7.7.7]
* SB89_08215: primosome assembly protein PriA [K04066; EC 5.6.2.4]
